1491.662 (emmamglass/PATHGENN): Alanine, aspartate and glutamate metabolism
Organism: Clostridium botulinum
22 reactions and 37 genes.
The model file names no subsystems; reactions are grouped by the subsystem or pathway that their identifiers have in BiGG, VMH, KEGG or MetaCyc, so a group may be only a fragment of its pathway.
Gene identifiers with a prefix, such as cba:CLB_1756, appear to be sequence matches in KEGG and can belong to other species.

1. 2-Oxosuccinamate amidohydrolase, EC 3.5.1.-, 3.5.1.3
   2-Oxosuccinamate + H2O <-> NH3 + Oxaloacetate  (cytosol)
   Genes: cba:CLB_1756

2. 2-oxoglutarate-glutamate aminotransferase, EC 2.6.1.1
   2-Oxoglutarate + L-Aspartate <-> Oxaloacetate + L-Glutamate  (cytosol)
   Genes: cbo:CBO1014 or pbs:Plabr_3956 or cbo:CBO1804 or pho:PH0771 or cby:CLM_2691

3. Glutamate-Ammonia Ligase, EC 6.3.1.2
   ATP + NH3 + L-Glutamate -> ADP + Phosphate + L-Glutamine + H+  (cytosol)
   Genes: cby:CLM_4056

4. GLUN, EC 3.5.1.2, 3.5.1.38, 6.3.5.4
   H2O + L-Glutamine -> NH3 + L-Glutamate  (cytosol)
   Genes: cby:CLM_2002 or cby:CLM_2001 or cby:CLM_3173 or cbo:CBO2723 or haxi:HAALTHF_04080n

5. L-Glutamate:NAD+ oxidoreductase (deaminating), EC 1.4.1.2, 1.4.1.3, 1.4.1.4
   H2O + NAD + L-Glutamate <-> NADH + NH3 + 2-Oxoglutarate + H+  (cytosol)
   Genes: cbo:CBO1811

6. GOGAT, EC 1.4.1.13
   NADP + 2 L-Glutamate <-> NADPH + 2-Oxoglutarate + L-Glutamine + H+  (cytosol)
   Genes: cah:CAETHG_1580 or buy:D8S85_00750 or cld:CLSPO_c17240 or dmi:Desmer_1172 or cby:CLM_3738

7. Glutamate Dehydrogenase 2, EC 1.4.1.3, 1.4.1.4
   H2O + NADP + L-Glutamate <-> NADPH + NH3 + 2-Oxoglutarate + H+  (cytosol)
   Genes: cah:CAETHG_1580 or buy:D8S85_00750 or cld:CLSPO_c17240 or mbj:KQ51_01037 or dmi:Desmer_1172 or cby:CLM_3738

8. 2-Oxoglutaramate amidohydrolase, EC 3.5.1.-, 3.5.1.111, 3.5.1.3
   2-Oxoglutaramate + H2O <-> NH3 + 2-Oxoglutarate  (cytosol)
   Genes: cba:CLB_1756

9. ALT, EC 2.6.1.2
   2-Oxoglutarate + L-Alanine <-> Pyruvate + L-Glutamate  (cytosol)
   Genes: lrn:CMV25_06685

10. Alanine--Glyoxylate Aminotransferase, EC 2.6.1.44
   L-Alanine + Glyoxalate <-> Pyruvate + Glycine  (cytosol)
   Genes: pcl:Pcal_1612 or ddl:Desdi_3473

11. L-Alanine:NAD+ oxidoreductase (deaminating), EC 1.4.1.1
   H2O + NAD + L-Alanine <-> NADH + NH3 + Pyruvate + H+  (cytosol)
   Genes: spoa:EQM13_04015

12. GLUDC, EC 4.1.1.15
   L-Glutamate + H+ -> CO2 + GABA  (cytosol)
   Genes: cbo:CBO1917

13. Glucosamine--Fructose-6-Phosphate Aminotransferase (Isomerizing), EC 2.6.1.16
   L-Glutamine + D-fructose-6-phosphate <-> L-Glutamate + D-Glucosamine phosphate  (cytosol)
   Genes: cby:CLM_3875

14. AS, EC 6.3.5.4
   H2O + ATP + L-Aspartate + L-Glutamine -> L-Asparagine + PPi + AMP + L-Glutamate + 2 H+  (cytosol)
   Genes: cbi:CLJ_B2941 or cbo:CBO2706

15. ASNN, EC 3.5.1.1, 3.5.1.38
   H2O + L-Asparagine -> NH3 + L-Aspartate  (cytosol)
   Genes: slau:SLA_1544 or cbo:CBO2516

16. ARGSS, EC 6.3.4.5
   Citrulline + ATP + L-Aspartate -> L-Argininosuccinate + PPi + AMP + 2 H+  (cytosol)
   Genes: cbl:CLK_2058

17. 2-(Nomega-L-arginino)succinate arginine-lyase (fumarate-forming), EC 4.3.2.1
   L-Argininosuccinate <-> L-Arginine + Fumarate  (cytosol)
   Genes: cbl:CLK_2057 or cbol:CGC65_22565

18. L-Aspartate ammonia-lyase, EC 3.5.1.38, 4.3.1.1
   L-Aspartate <-> NH3 + Fumarate  (cytosol)
   Genes: slr:L21SP2_1966

19. L-ASPARTATE-OXIDASE-RXN, EC 1.4.3.16, 1.4.3.2
   H2O + O2 + L-Aspartate -> NH3 + H2O2 + Oxaloacetate  (cytosol)
   Genes: cbj:H04402_01517 or lmoi:VV02_19725

20. L-Aspartate:ammonia ligase (AMP-forming), EC 6.3.1.1, 6.3.5.4
   ATP + NH3 + L-Aspartate -> PPi + AMP + 2 H+ + L-Asparagine  (cytosol)
   Genes: cbb:CLD_3049

21. L-Aspartate 4-Carboxy-Lyase (L-Alanine-Forming), EC 4.1.1.12
   L-Aspartate + H+ -> CO2 + L-Alanine  (cytosol)
   Genes: cbf:CLI_1247

22. (S)-1-Pyrroline-5-Carboxylate:Nad+ Oxidoreductase, EC 1.5.1.12
   1-Pyrroline-5-carboxylate + 2 H2O + NAD -> NADH + L-Glutamate + H+  (cytosol)

Genes: cby:CLM_2002, cby:CLM_2001, cby:CLM_3173, cbo:CBO2723, haxi:HAALTHF_04080n, cby:CLM_4056, cbo:CBO1811, cbo:CBO1014, pbs:Plabr_3956, cbo:CBO1804, pho:PH0771, cby:CLM_2691, cah:CAETHG_1580, buy:D8S85_00750, cld:CLSPO_c17240, dmi:Desmer_1172, cby:CLM_3738, mbj:KQ51_01037, cbl:CLK_2058, cba:CLB_1756, pcl:Pcal_1612, ddl:Desdi_3473, cbo:CBO1917, spoa:EQM13_04015, cbl:CLK_2057, cbol:CGC65_22565, cbi:CLJ_B2941, cbo:CBO2706, slau:SLA_1544, cbo:CBO2516, lrn:CMV25_06685, cbj:H04402_01517, lmoi:VV02_19725, slr:L21SP2_1966, cbb:CLD_3049, cbf:CLI_1247, cby:CLM_3875